AGORA 1.03 Bacteroides xylanisolvens SD CC 1b: Propanoate metabolism
Organism: Bacteroides xylanisolvens SD CC 1b
5 reactions and 6 genes.

- Succinyl-CoA <-> (R)-methylmalonyl-CoA(5-) in the cytosol. Methylmalonyl-CoA mutase, encoded by 702447.3.peg.64 and 702447.3.peg.65.
- (R)-methylmalonyl-CoA(5-) <-> (S)-methylmalonyl-CoA(5-) in the cytosol. methylmalonyl-CoA epimerase (EC 5.1.99.1), encoded by 702447.3.peg.2982.
- 2-Oxobutanoate + CoA -> Formate + Propanoyl-CoA in the cytosol. 2-Oxobutanoate formate lyase (EC 2.3.1, 2.3.1.54), encoded by 702447.3.peg.1690.
- phosphate + Propanoyl-CoA -> CoA + Propanoyl phosphate in the cytosol. Phosphate acetyltransferase (EC 2.3.1.222, 2.3.1.8), encoded by 702447.3.peg.1273.
- ADP + Propanoyl phosphate <-> ATP + propionate in the cytosol. Propionate kinase (EC 2.7.2.15), encoded by 702447.3.peg.1274.

Genes: 702447.3.peg.2982, 702447.3.peg.64, 702447.3.peg.65, 702447.3.peg.1690, 702447.3.peg.1274, 702447.3.peg.1273